Arachidonic acid metabolism in Bacillus atrophaeus (strain 1942)
Subsystem of Path2Models BMID000000140542, a genome-scale metabolic model of Bacillus atrophaeus (strain 1942). It holds 3 reactions and 4 genes.
The model assigns no subsystems; reactions are grouped by the KEGG pathway of their KEGG reaction, so a group may be only a fragment of its pathway. Arrows are two-way because the pipeline did not curate directions.

- 15(S)-HPETE(1-) + 2 glutathione ⇌ glutathione disulfide(2-) + H2O + 15(S)-HETE(1-) in the intracellular. Glutathione: 15-HPETE oxidoreductase (EC 1.11.1.9), encoded by BATR1942_08800. KEGG R07035.
- 2 glutathione + 5(S)-HPTE ⇌ glutathione disulfide(2-) + H2O + 5-hydroxy-6E,8Z,11Z,14Z-icosatetraenoate in the intracellular. Glutathione: 5-HPETE oxidoreductase (EC 1.11.1.9), encoded by BATR1942_08800. KEGG R07034.
- H(+) + an L-amino acid + leukotriene C4 ⇌ 5-L-glutamyl amino acid + leukotriene D4 in the intracellular. (5-Glutamyl)-peptide:amino-acid 5-glutamyltransferase (EC 2.3.2.2), encoded by BATR1942_07295 or BATR1942_15960 or MetaCyc_GHTA_3209_MONOMER. KEGG R03867.